Oxidative phosphorylation - Halomonas sp. 1513
KEGG pathway halo00190
Organism: Halomonas sp. 1513 (Prokaryotes > Bacteria > other Gammaproteobacteria > Halomonas)
The steps and any description are KEGG's general ones. This genome's genes are matched to them by orthology.
Class: Metabolism > Energy metabolism

Reactions
  Succinate + Quinone => Fumarate + Hydroquinone. Quinone + Succinate <=> Hydroquinone + Fumarate (R02164, EC 1.3.5.1). Catalysed by succinate dehydrogenase flavoprotein subunit: BWR19_14215; succinate dehydrogenase iron-sulfur subunit: sdhB (BWR19_14210); succinate dehydrogenase cytochrome b subunit: BWR19_14225; succinate dehydrogenase membrane anchor subunit: BWR19_14220.

Other genes on the map
  BWR19_13040: FAD-dependent oxidoreductase [K03885; EC 1.6.5.9]
  BWR19_12245: ubiquinol-cytochrome c reductase iron-sulfur subunit [K00411; EC 7.1.1.8]
  BWR19_12240: cytochrome b [K00412]
  BWR19_12235: cytochrome c1 [K00413]
  BWR19_09500: protoheme IX farnesyltransferase [K02257; EC 2.5.1.141]
  BWR19_07145: cytochrome

Modules complete in this genome
  Cytochrome c oxidase, cbb3-type (M00156)
  Succinate dehydrogenase, prokaryotes (M00149)
  Cytochrome bc1 complex respiratory unit (M00151)
  Cytochrome c oxidase, prokaryotes (M00155)
  F-type ATPase, prokaryotes and chloroplasts (M00157)
